Bacterial chemotaxis - Halomonas sp. NyZ770
KEGG pathway hany02030
Organism: Halomonas sp. NyZ770 (Prokaryotes > Bacteria > other Gammaproteobacteria > Halomonas)
Derived from the reference map by orthology, which does not show that the pathway is active here.
Only part of this genome's gene assignments is listed here.
Class: Cellular Processes > Cell motility

Interactions and regulation (reference wiring, genes placed by orthology)
- LG409_05220 [mcp] group (LG409_05220 [mcp], LG409_09155 [mcp], LG409_05110 [tsr], LG409_13825 [tsr]) activates cheA/LG409_16035 [cheA].
- LG409_00630 [aer] activates cheA/LG409_16035 [cheA].
- Maltose activates malE.
- Serine activates LG409_05110 [tsr]/LG409_13825 [tsr].
- LG409_05110 [tsr]/LG409_13825 [tsr] activates cheA/LG409_16035 [cheA].

Genes
- fliG (LG409_00550): flagellar motor switch protein FliG [K02410]
- fliM (LG409_00520): flagellar motor switch protein FliM [K02416]
- fliN (LG409_00515): flagellar motor switch protein FliN [K02417]
- LG409_05220: methyl-accepting chemotaxis protein [K03406]
- LG409_09155: methyl-accepting chemotaxis protein [K03406]
- cheA (LG409_00615): chemotaxis protein CheA [K03407; EC 2.7.13.3]
- LG409_16035: response regulator [K03407; EC 2.7.13.3]
- cheZ (LG409_00655): chemotaxis protein CheZ [K03414]
- cheZ (LG409_17585): chemotaxis protein CheZ [K03414]
- LG409_00630: methyl-accepting chemotaxis protein [K03776]
- LG409_05110: methyl-accepting chemotaxis protein [K05874]
- LG409_13825: methyl-accepting chemotaxis protein [K05874]
- malE (LG409_10665): maltose/maltodextrin transport system substrate-binding protein [K10108]
